A KEGG organism pathway
Organism: Erythrobacter sp. SDW2 (Prokaryotes > Bacteria > Alphaproteobacteria > Erythrobacter)
The steps and any description are KEGG's general ones. This genome's genes are matched to them by orthology.
Only part of this genome's gene assignments is listed here.

Reactions
- 7-Methyl-3-oxo-6-octenoyl-CoA => 5-Methylhex-4-enoyl-CoA. 7-Methyl-3-oxo-6-octenoyl-CoA + CoA <=> 5-Methylhex-4-enoyl-CoA + Acetyl-CoA (R08091, EC 2.3.1.16). Catalysed by acetyl-CoA acyltransferase: LY632_03520, LY632_12775.
- (2E)-5-Methylhexa-2,4-dienoyl-CoA => 3-Hydroxy-5-methylhex-4-enoyl-CoA. (2E)-5-Methylhexa-2,4-dienoyl-CoA + H2O <=> 3-Hydroxy-5-methylhex-4-enoyl-CoA (R08093, EC 4.2.1.17). Catalysed by enoyl-CoA hydratase: LY632_13780.
- 5-Methyl-3-oxo-4-hexenoyl-CoA => 3-Methylcrotonyl-CoA. 5-Methyl-3-oxo-4-hexenoyl-CoA + CoA <=> 3-Methylcrotonyl-CoA + Acetyl-CoA (R08095, EC 2.3.1.16). Catalysed by acetyl-CoA acyltransferase: LY632_03520, LY632_12775.
- cis-2-Methyl-5-isopropylhexa-2,5-dienoyl-CoA => 3-Hydroxy-2,6-dimethyl-5-methylene-heptanoyl-CoA. cis-2-Methyl-5-isopropylhexa-2,5-dienoyl-CoA + H2O <=> 3-Hydroxy-2,6-dimethyl-5-methylene-heptanoyl-CoA (R06411, EC 4.2.1.17). Catalysed by enoyl-CoA hydratase: LY632_13780.
- trans-2-Methyl-5-isopropylhexa-2,5-dienoyl-CoA => 3-Hydroxy-2,6-dimethyl-5-methylene-heptanoyl-CoA. trans-2-Methyl-5-isopropylhexa-2,5-dienoyl-CoA + H2O <=> 3-Hydroxy-2,6-dimethyl-5-methylene-heptanoyl-CoA (R06412, EC 4.2.1.17). Catalysed by enoyl-CoA hydratase: LY632_13780.

The pathway described above: Pinene, camphor and geraniol degradation - Erythrobacter sp. SDW2
KEGG pathway erys00907
Class: Metabolism > Metabolism of terpenoids and polyketides
